Nitrogen metabolism in an organism or community that the file does not name
Subsystem of Model Exported from COBRA Toolbox (emilpaulitz/PCM), a genome-scale metabolic model of an organism or community that the file does not name. It holds 8 reactions and 7 genes.

1. L-glutamate:ferredoxin oxidoreductase (transaminating) (R00021), EC 1.4.7.1
   alpha-Ketoglutarate, 2-Oxoglutarate + Glutamine + 2 H+, proton + 2 Reduced ferredoxin => 2 Glutamate + 2 Oxidized ferredoxin  (chloroplast)
   Genes: LOC109840747 or lcl_NC_033798.1_prot_XP_020265088.1_3387 or lcl_NC_033798.1_prot_XP_020265089.1_3388 or lcl_NC_033798.1_prot_XP_020265090.1_3389

2. L-glutamate:NAD+ oxidoreductase (deaminating) (R00243), EC 1.4.1.14, 1.4.1.2, 1.4.1.3
   H2O, water + NAD+ + Glutamate <=> NADH + Ammonia + alpha-Ketoglutarate, 2-Oxoglutarate + H+, proton  (chloroplast)
   Genes: lcl_NC_033798.1_prot_XP_020265088.1_3387 or lcl_NC_033798.1_prot_XP_020265089.1_3388 or lcl_NC_033798.1_prot_XP_020265090.1_3389
   Note: Imported from aragem model, gpr from Uniprot

3. L-glutamate:NAD+ oxidoreductase (transaminating) (R00093), EC 1.4.1.14
   NADH + alpha-Ketoglutarate, 2-Oxoglutarate + Glutamine + H+, proton => NAD+ + 2 Glutamate  (chloroplast)
   Genes: lcl_NC_033798.1_prot_XP_020265088.1_3387 or lcl_NC_033798.1_prot_XP_020265089.1_3388 or lcl_NC_033798.1_prot_XP_020265090.1_3389

4. L-glutamate:NADP+ oxidoreductase (transaminating) (R00114), EC 1.4.1.13
   NADPH + alpha-Ketoglutarate, 2-Oxoglutarate + Glutamine + H+, proton => NADP+ + 2 Glutamate  (chloroplast)
   Genes: lcl_NC_033798.1_prot_XP_020265088.1_3387 or lcl_NC_033798.1_prot_XP_020265089.1_3388 or lcl_NC_033798.1_prot_XP_020265090.1_3389

5. ATP:carbamate phosphotransferase (R01395), EC 6.3.5.5
   Adenosine 5-triphosphate + Carbamate <=> Adenosine 5-diphosphate + H+, proton + Carbamoyl phosphate  (chloroplast)
   Genes: lcl_NC_033796.1_prot_XP_020257514.1_2606

6. carbonate hydro-lyase (carbon-dioxide-forming) (R10092), EC 4.2.1.1
   H+, proton + Bicarbonate <=> H2O, water + CO2, carbon dioxide  (chloroplast)
   Genes: LOC109832418

7. carbon-dioxide:ammonia ligase (ADP-forming,carbamate-phosphorylating) (R00149), EC 6.3.4.16
   H2O, water + 2 Adenosine 5-triphosphate + CO2, carbon dioxide + Ammonia => 2 Adenosine 5-diphosphate + Orthophosphate + 3 H+, proton + Carbamoyl phosphate  (chloroplast)
   Genes: lcl_NC_033796.1_prot_XP_020257514.1_2606
   Note: Imported from aragem model, gpr from Uniprot

8. carbamate hydro-lyase; (R03546), EC 4.2.1.104
   H+, proton + Bicarbonate + Cyanate => CO2, carbon dioxide + Carbamate  (chloroplast)
   Genes: Potri.010G068200
   Note: Evidence and GPR from Uniprot or BRENDA